Cardiolipin Biosynthesis CL(i-14:0/i-15:0/i-24:0/a-25:0)[rac] (PW539142)

Organism: Mus musculus
Category: Metabolic
Propagated by homology from PW450635

Description
Cardiolipin (CL) is an important component of the inner mitochondrial membrane where it constitutes about 20% of the total lipid composition. It is essential for the optimal function of numerous enzymes that are involved in mitochondrial energy metabolism (Wikipedia). Cardiolipin biosynthesis occurs mainly in the mitochondria, but there also exists an alternative synthesis route for CDP-diacylglycerol that takes place in the endoplasmic reticulum. This second route may supplement this pathway. All membrane-localized enzymes are coloured dark green in the image. First, dihydroxyacetone phosphate (or glycerone phosphate) from glycolysis is used by the cytosolic enzyme glycerol-3-phosphate dehydrogenase [NAD(+)] to synthesize sn-glycerol 3-phosphate. Second, the mitochondrial outer membrane enzyme glycerol-3-phosphate acyltransferase esterifies an acyl-group to the sn-1 position of sn-glycerol 3-phosphate to form 1-acyl-sn-glycerol 3-phosphate (lysophosphatidic acid or LPA). Third, the enzyme 1-acyl-sn-glycerol-3-phosphate acyltransferase converts LPA into phosphatidic acid (PA or 1,2-diacyl-sn-glycerol 3-phosphate) by esterifying an acyl-group to the sn-2 position of the glycerol backbone. PA is then transferred to the inner mitochondrial membrane to continue cardiolipin synthesis. Fourth, magnesium-dependent phosphatidate cytidylyltransferase catalyzes the conversion of PA into CDP-diacylglycerol. Fifth, CDP-diacylglycerol--glycerol-3-phosphate 3-phosphatidyltransferase synthesizes phosphatidylglycerophosphate (PGP). Sixth, phosphatidylglycerophosphatase and protein-tyrosine phosphatase dephosphorylates PGP to form phosphatidylglycerol (PG). Last, cardiolipin synthase catalyzes the synthesis of cardiolipin by transferring a phosphatidyl group from a second CDP-diacylglycerol to PG. It requires a divalent metal cation cofactor.

Reactions among these elements
1. Dihydroxyacetone phosphate + NADH => Glycerol 3-phosphate + NAD; catalyst: Glycerol-3-phosphate dehydrogenase [NAD(+)], cytoplasmic (Gpd1)
2. Isotetradecanoyl-CoA + Glycerol 3-phosphate => Coenzyme A + LysoPA(i-14:0/0:0); catalyst: Glycerol-3-phosphate acyltransferase
3. LysoPA(i-14:0/0:0) + Isopentadecanoyl-CoA => PA(i-14:0/i-15:0) + Coenzyme A; catalyst: 1-Acyl-sn-glycerol-3-phosphate acyltransferase epsilon
4. Cytidine triphosphate + PA(i-14:0/i-15:0) => Pyrophosphate + CDP-DG(i-14:0/i-15:0); catalyst: Phosphatidate cytidylyltransferase 2
5. CDP-DG(i-14:0/i-15:0) + Glycerol 3-phosphate => PGP(i-14:0/i-15:0) + Cytidine monophosphate; catalyst: CDP-diacylglycerol--glycerol-3-phosphate 3-phosphatidyltransferase, mitochondrial

Proteins
Glycerol-3-phosphate dehydrogenase [NAD(+)], cytoplasmic (Gpd1, P13707); Glycerol-3-phosphate dehydrogenase [NAD(+)], cytoplasmic (Gpd1, Q5DTS5); 1-Acyl-sn-glycerol-3-phosphate acyltransferase epsilon (Agpat5, Q9D1E8); 1-acyl-sn-glycerol-3-phosphate acyltransferase epsilon (Agpat5, Q8CGN6); Phosphatidate cytidylyltransferase 2 (Cds2, Q99L43); Phosphatidate cytidylyltransferase 2 (Cds2, Q6NSU1); CDP-diacylglycerol--glycerol-3-phosphate 3-phosphatidyltransferase, mitochondrial (Pgs1, Q8BHF7); CDP-diacylglycerol--glycerol-3-phosphate 3-phosphatidyltransferase, mitochondrial (Pgs1, Q8R4R7); Phosphatidylglycerophosphatase and protein-tyrosine phosphatase 1 (Ptpmt1, Q66GT5); Phosphatidylglycerophosphatase and protein-tyrosine phosphatase 1 (Ptpmt1, Q9D622); Glycerol-3-phosphate acyltransferase; Cardiolipin synthase

Genes in the diagram
Gpam, Crls1

Metabolites
CDP-DG(i-14:0/i-15:0); CDP-DG(i-24:0/a-25:0); Coenzyme A; Cytidine monophosphate; Cytidine triphosphate; Dihydroxyacetone phosphate; Glycerol 3-phosphate; Hydrogen Ion; Isopentadecanoyl-CoA; Isotetradecanoyl-CoA; LysoPA(i-14:0/0:0); NAD; NADH; PA(i-14:0/i-15:0); PG(16:0/16:0); PGP(i-14:0/i-15:0); Phosphate; Pyrophosphate; Water